Purine and Pyrimidine Biosynthesis in Escherichia coli str. K-12 substr. MG1655
Subsystem of tsampler (dmccloskey/thermodynamics), a genome-scale metabolic model of Escherichia coli str. K-12 substr. MG1655. It holds 11 reactions and 4 genes.

1. CTP synthase (glutamine), EC 6.3.4.2
   L-Glutamine [cytosol] + ATP [cytosol] + H2O [cytosol] + UTP [cytosol] => CTP [cytosol] + L-Glutamate [cytosol] + ADP [cytosol] + Phosphate [cytosol] + 2 H+ [cytosol] + CTPS2_plus
   Genes: pyrG [b2780]

2. UMPSYN_aerobic
   L-Aspartate [cytosol] + H+ [cytosol] + 5-Phospho-alpha-D-ribose 1-diphosphate [cytosol] + Carbamoyl phosphate [cytosol] + Ubiquinone-8 [cytosol] => Diphosphate [cytosol] + Ubiquinol-8 [cytosol] + H2O [cytosol] + Phosphate [cytosol] + CO2 [cytosol] + UMP [cytosol] + UMPSYN_aerobic_plus

3. phosphoribosylglycinamide formyltransferase, EC 2.1.2.2
   10-Formyltetrahydrofolate [cytosol] + N1-(5-Phospho-D-ribosyl)glycinamide [cytosol] => 5,6,7,8-Tetrahydrofolate [cytosol] + H+ [cytosol] + N2-Formyl-N1-(5-phospho-D-ribosyl)glycinamide [cytosol] + GARFT_plus
   Genes: purN [b2500]

4. GARFT_reverse
   5,6,7,8-Tetrahydrofolate [cytosol] + H+ [cytosol] + N2-Formyl-N1-(5-phospho-D-ribosyl)glycinamide [cytosol] => 10-Formyltetrahydrofolate [cytosol] + N1-(5-Phospho-D-ribosyl)glycinamide [cytosol] + GARFT_reverse_plus
   Genes: purN [b2500]

5. IMPSYN_3
   10-Formyltetrahydrofolate [cytosol] + 5-Amino-1-(5-Phospho-D-ribosyl)imidazole-4-carboxamide [cytosol] => 5,6,7,8-Tetrahydrofolate [cytosol] + H2O [cytosol] + IMP [cytosol] + IMPSYN_3_plus

6. imp_to_gmp
   L-Glutamine [cytosol] + ATP [cytosol] + Nicotinamide adenine dinucleotide [cytosol] + 2 H2O [cytosol] + IMP [cytosol] => Diphosphate [cytosol] + L-Glutamate [cytosol] + Nicotinamide adenine dinucleotide - reduced [cytosol] + 3 H+ [cytosol] + AMP [cytosol] + GMP [cytosol] + imp_to_gmp_plus

7. GMP reductase, EC 1.7.1.7
   Nicotinamide adenine dinucleotide phosphate - reduced [cytosol] + 2 H+ [cytosol] + GMP [cytosol] => Nicotinamide adenine dinucleotide phosphate [cytosol] + Ammonium [cytosol] + IMP [cytosol] + GMPR_plus
   Genes: guaC [b0104]

8. imp_to_amp
   L-Aspartate [cytosol] + GTP [cytosol] + IMP [cytosol] => Phosphate [cytosol] + 2 H+ [cytosol] + AMP [cytosol] + GDP [cytosol] + Fumarate [cytosol] + imp_to_amp_plus

9. GAR transformylase-T, EC 2.1.2, 2.1.2.-
   ATP [cytosol] + Formate [cytosol] + N1-(5-Phospho-D-ribosyl)glycinamide [cytosol] => ADP [cytosol] + Phosphate [cytosol] + H+ [cytosol] + N2-Formyl-N1-(5-phospho-D-ribosyl)glycinamide [cytosol] + GART_plus
   Genes: purT [b1849]

10. IMPSYN_1
   2 L-Glutamine [cytosol] + 3 ATP [cytosol] + 2 H2O [cytosol] + Glycine [cytosol] + 5-Phospho-alpha-D-ribose 1-diphosphate [cytosol] + N2-Formyl-N1-(5-phospho-D-ribosyl)glycinamide [cytosol] => Diphosphate [cytosol] + 2 L-Glutamate [cytosol] + 3 ADP [cytosol] + 3 Phosphate [cytosol] + 4 H+ [cytosol] + N1-(5-Phospho-D-ribosyl)glycinamide [cytosol] + 5-amino-1-(5-phospho-D-ribosyl)imidazole [cytosol] + IMPSYN_1_plus

11. IMPSYN_2
   L-Aspartate [cytosol] + 2 ATP [cytosol] + Bicarbonate [cytosol] + 5-amino-1-(5-phospho-D-ribosyl)imidazole [cytosol] => 2 ADP [cytosol] + 2 Phosphate [cytosol] + 2 H+ [cytosol] + Fumarate [cytosol] + 5-Amino-1-(5-Phospho-D-ribosyl)imidazole-4-carboxamide [cytosol] + IMPSYN_2_plus

Genes: pyrG, purN, purT, guaC